Phenylobacterium-zucineum (paromita98/RECONSTRUCTION-OF-GENOME-SCALE-METABOLIC-MODEL), a genome-scale metabolic model of Phenylobacterium zucineum: subsystems with one or two reactions (part 2 of 5)

S-(6-hydroxy-4-methylhexan-4-yl)-L-cysteinylglycine biosynthesis
- H2O + GSH => L-Glutamate + Cys-Gly in the cytosol. glutathione gamma-glutamylaminopeptidase (EC 3.4.19.13), encoded by NC_011144_1_550067_548661.

indole glucosinolate activation (intact plant cell)
- H2O + GSH => L-Glutamate + Cys-Gly in the cytosol. glutathione gamma-glutamylaminopeptidase (EC 3.4.19.13), encoded by NC_011144_1_550067_548661.

glutathione biosynthesis
- ATP + Glycine + gamma-Glutamylcysteine => H+ + ADP + Phosphate + GSH in the cytosol. gamma-L-Glutamyl-L-cysteine:glycine ligase (ADP-forming) (EC 6.3.2.3), encoded by NC_011144_1_3932639_3933577.

ophthalmate biosynthesis
- ATP + Glycine + gamma-Glutamylcysteine => H+ + ADP + Phosphate + GSH in the cytosol. gamma-L-Glutamyl-L-cysteine:glycine ligase (ADP-forming) (EC 6.3.2.3), encoded by NC_011144_1_3932639_3933577.

oxalate degradation VI
- H+ + Oxalyl-CoA => CO2 + Formyl-CoA in the cytosol. oxalyl-CoA carboxy-lyase (formyl-CoA-forming) (EC 4.1.1.8), no gene assigned.
- H2O + Formyl-CoA => 2 H+ + CoA + Formate in the cytosol. Formyl-CoA hydrolase (EC 3.1.2.10), no gene assigned.

dissimilatory sulfate reduction I (to hydrogen sufide))
- ATP + Sulfate <=> PPi + APS in the cytosol. ATP:sulfate adenylyltransferase (EC 2.7.7.4), encoded by NC_011144_1_2565279_2566178 and NC_011144_1_2566181_2568061.
- ATP + Selenate => H+ + PPi + Adenylylselenate in the cytosol. ATP:selenate adenylyltransferase (EC 2.7.7.4), encoded by NC_011144_1_2565279_2566178 and NC_011144_1_2566181_2568061.

sulfite oxidation III
- ATP + Sulfate <=> PPi + APS in the cytosol. ATP:sulfate adenylyltransferase (EC 2.7.7.4), encoded by NC_011144_1_2565279_2566178 and NC_011144_1_2566181_2568061.
- ATP + Selenate => H+ + PPi + Adenylylselenate in the cytosol. ATP:selenate adenylyltransferase (EC 2.7.7.4), encoded by NC_011144_1_2565279_2566178 and NC_011144_1_2566181_2568061.

5,6-dimethylbenzimidazole biosynthesis I (aerobic)
- Riboflavin + ATP => H+ + ADP + FMN in the cytosol. ATP:riboflavin 5'-phosphotransferase (EC 2.7.1.26), no gene assigned.

roseoflavin biosynthesis
- Riboflavin + ATP => H+ + ADP + FMN in the cytosol. ATP:riboflavin 5'-phosphotransferase (EC 2.7.1.26), no gene assigned.

L-arginine degradation VII (arginase 3 pathway)
- H2O + L-Arginine => Ornithine + Urea in the cytosol. L-Arginine amidinohydrolase (EC 3.5.3.1), no gene assigned.

canavanine degradation
- H2O + L-Arginine => Ornithine + Urea in the cytosol. L-Arginine amidinohydrolase (EC 3.5.3.1), no gene assigned.

putrescine biosynthesis III
- H2O + L-Arginine => Ornithine + Urea in the cytosol. L-Arginine amidinohydrolase (EC 3.5.3.1), no gene assigned.

D-cycloserine biosynthesis
- Acetyl-CoA + L-Serine => CoA + O-Acetyl-L-serine in the cytosol. acetyl-CoA:L-serine O-acetyltransferase (EC 2.3.1.30), encoded by NC_011144_1_2518288_2517539.

N-3-oxalyl-L-2,3-diaminopropanoate biosynthesis
- Acetyl-CoA + L-Serine => CoA + O-Acetyl-L-serine in the cytosol. acetyl-CoA:L-serine O-acetyltransferase (EC 2.3.1.30), encoded by NC_011144_1_2518288_2517539.
- Oxalyl-CoA + L-2,3-Diaminopropionate => H+ + CoA + N3-Oxalyl-L-2,3-diaminopropanoate in the cytosol. Oxalyl-CoA:L-2,3-diaminopropanoate N3-oxalyltransferase (EC 2.3.1.58), encoded by NC_011144_1_3800440_3799517.

vancomycin resistance II
- L-Serine <=> D-Serine in the cytosol. serine racemase (EC 5.1.1.10, 5.1.1.18), encoded by NC_011144_1_2208251_2207568.
- H2O + Ala-Ala => 2 D-Alanine in the cytosol. D-Ala-D-Ala dipeptidase (EC 3.4.13.22), no gene assigned.

PWY-8140
- L-Serine <=> D-Serine in the cytosol. serine racemase (EC 5.1.1.10, 5.1.1.18), encoded by NC_011144_1_2208251_2207568.

betanidin degradation
- H2O2 + Methanol => 2 H2O + Formaldehyde in the cytosol. methanol:hydrogen-peroxide oxidoreductase (EC 1.11.1.6, 1.11.1.21), encoded by NC_011144_1_3312090_3314231.

matairesinol biosynthesis
- H2O2 + Methanol => 2 H2O + Formaldehyde in the cytosol. methanol:hydrogen-peroxide oxidoreductase (EC 1.11.1.6, 1.11.1.21), encoded by NC_011144_1_3312090_3314231.

sesamin biosynthesis
- H2O2 + Methanol => 2 H2O + Formaldehyde in the cytosol. methanol:hydrogen-peroxide oxidoreductase (EC 1.11.1.6, 1.11.1.21), encoded by NC_011144_1_3312090_3314231.

justicidin B biosynthesis
- H2O2 + Methanol => 2 H2O + Formaldehyde in the cytosol. methanol:hydrogen-peroxide oxidoreductase (EC 1.11.1.6, 1.11.1.21), encoded by NC_011144_1_3312090_3314231.

baicalein degradation (hydrogen peroxide detoxification)
- H2O2 + Methanol => 2 H2O + Formaldehyde in the cytosol. methanol:hydrogen-peroxide oxidoreductase (EC 1.11.1.6, 1.11.1.21), encoded by NC_011144_1_3312090_3314231.

luteolin triglucuronide degradation
- H2O2 + Methanol => 2 H2O + Formaldehyde in the cytosol. methanol:hydrogen-peroxide oxidoreductase (EC 1.11.1.6, 1.11.1.21), encoded by NC_011144_1_3312090_3314231.

xanthommatin biosynthesis
- H2O2 + Methanol => 2 H2O + Formaldehyde in the cytosol. methanol:hydrogen-peroxide oxidoreductase (EC 1.11.1.6, 1.11.1.21), encoded by NC_011144_1_3312090_3314231.

formaldehyde oxidation IV (thiol-independent)
- H2O + NAD + Formaldehyde => 2 H+ + NADH + Formate in the cytosol. Formaldehyde:NAD+ oxidoreductase (EC 1.2.1.46), no gene assigned.

thiamine salvage I
- H+ + ATP + Thiamine phosphate => TPP + ADP in the cytosol. ATP:thiamin-phosphate phosphotransferase (EC 2.7.4.16), no gene assigned.

L-ascorbate biosynthesis VII (plants, D-galacturonate pathway)
- 2 Cytochrome c3+ + L-Galactono-1,4-lactone => 3 H+ + 2 Cytochrome c2+ + L-Ascorbate in the cytosol. L-Galactono-1,4-lactone:ferricytochrome-c oxidoreductase (EC 1.3.2.3), no gene assigned.
- 2 Cytochrome c3+ + L-Ascorbate => 2 H+ + 2 Cytochrome c2+ + Dehydroascorbate in the cytosol. rxn07494 (EC 1.3.2.3), no gene assigned.

L-ornithine degradation II (Stickland reaction)
- Ornithine <=> D-Ornithine in the cytosol. ornithine racemase (EC 5.1.1.10, 5.1.1.12), encoded by NC_011144_1_2208251_2207568.
- Carbamoylphosphate + Ornithine => H+ + Phosphate + Citrulline in the cytosol. Carbamoyl-phosphate:L-ornithine carbamoyltransferase (EC 2.1.3.3), no gene assigned.

staphyloferrin A biosynthesis
- Ornithine <=> D-Ornithine in the cytosol. ornithine racemase (EC 5.1.1.10, 5.1.1.12), encoded by NC_011144_1_2208251_2207568.

L-tyrosine degradation II
- 2-Oxoglutarate + L-Tryptophan <=> L-Glutamate + Indolepyruvate in the cytosol. L-Tryptophan:2-oxoglutarate aminotransferase (EC 2.6.1.1, 2.6.1.57, 2.6.1.27), encoded by NC_011144_1_2597668_2598834.
- 2-Oxoglutarate + 5-Hydroxy-L-tryptophan <=> L-Glutamate + 5-Hydroxyindolepyruvate in the cytosol. 5-Hydroxy-L-tryptophan:2-oxoglutarate aminotransferase (EC 2.6.1.1, 2.6.1.57, 2.6.1.27), encoded by NC_011144_1_2597668_2598834.

4-hydroxyphenylpyruvate biosynthesis
- 2-Oxoglutarate + L-Tryptophan <=> L-Glutamate + Indolepyruvate in the cytosol. L-Tryptophan:2-oxoglutarate aminotransferase (EC 2.6.1.1, 2.6.1.57, 2.6.1.27), encoded by NC_011144_1_2597668_2598834.
- 2-Oxoglutarate + 5-Hydroxy-L-tryptophan <=> L-Glutamate + 5-Hydroxyindolepyruvate in the cytosol. 5-Hydroxy-L-tryptophan:2-oxoglutarate aminotransferase (EC 2.6.1.1, 2.6.1.57, 2.6.1.27), encoded by NC_011144_1_2597668_2598834.

L-tyrosine degradation IV (to 4-methylphenol)
- 2-Oxoglutarate + L-Tryptophan <=> L-Glutamate + Indolepyruvate in the cytosol. L-Tryptophan:2-oxoglutarate aminotransferase (EC 2.6.1.1, 2.6.1.57, 2.6.1.27), encoded by NC_011144_1_2597668_2598834.
- 2-Oxoglutarate + 5-Hydroxy-L-tryptophan <=> L-Glutamate + 5-Hydroxyindolepyruvate in the cytosol. 5-Hydroxy-L-tryptophan:2-oxoglutarate aminotransferase (EC 2.6.1.1, 2.6.1.57, 2.6.1.27), encoded by NC_011144_1_2597668_2598834.

atromentin biosynthesis
- 2-Oxoglutarate + L-Tryptophan <=> L-Glutamate + Indolepyruvate in the cytosol. L-Tryptophan:2-oxoglutarate aminotransferase (EC 2.6.1.1, 2.6.1.57, 2.6.1.27), encoded by NC_011144_1_2597668_2598834.
- 2-Oxoglutarate + 5-Hydroxy-L-tryptophan <=> L-Glutamate + 5-Hydroxyindolepyruvate in the cytosol. 5-Hydroxy-L-tryptophan:2-oxoglutarate aminotransferase (EC 2.6.1.1, 2.6.1.57, 2.6.1.27), encoded by NC_011144_1_2597668_2598834.

secologanin and strictosidine biosynthesis
- H+ + L-Tryptophan => CO2 + Tryptamine in the cytosol. L-Tryptophan decarboxy-lyase (EC 4.1.1.28, 4.1.1.26, 4.1.1.27), no gene assigned.

hydroxycinnamic acid serotonin amides biosynthesis
- H+ + L-Tryptophan => CO2 + Tryptamine in the cytosol. L-Tryptophan decarboxy-lyase (EC 4.1.1.28, 4.1.1.26, 4.1.1.27), no gene assigned.

beta-carboline biosynthesis
- H+ + L-Tryptophan => CO2 + Tryptamine in the cytosol. L-Tryptophan decarboxy-lyase (EC 4.1.1.28, 4.1.1.26, 4.1.1.27), no gene assigned.

psilocybin biosynthesis
- H+ + L-Tryptophan => CO2 + Tryptamine in the cytosol. L-Tryptophan decarboxy-lyase (EC 4.1.1.28, 4.1.1.26, 4.1.1.27), no gene assigned.

phenylpropanoid biosynthesis, initial reactions
- L-Phenylalanine => NH3 + (E)-Cinnamate in the cytosol. L-phenylalanine ammonia-lyase (trans-cinnamate-forming) (EC 4.3.1.23, 4.3.1.25), no gene assigned.

ephedrine biosynthesis
- L-Phenylalanine => NH3 + (E)-Cinnamate in the cytosol. L-phenylalanine ammonia-lyase (trans-cinnamate-forming) (EC 4.3.1.23, 4.3.1.25), no gene assigned.

trans-cinnamoyl-CoA biosynthesis
- L-Phenylalanine => NH3 + (E)-Cinnamate in the cytosol. L-phenylalanine ammonia-lyase (trans-cinnamate-forming) (EC 4.3.1.23, 4.3.1.25), no gene assigned.

pyruvate fermentation to lactate
- NAD + L-Lactate <=> Pyruvate + H+ + NADH in the cytosol. (S)-Lactate:NAD+ oxidoreductase (EC 1.1.1.27), no gene assigned.
- NAD + 3-Mercaptolactate <=> H+ + NADH + Mercaptopyruvate in the cytosol. 3-Mercaptolactate:NAD+ oxidoreductase (EC 1.1.1.27), no gene assigned.

vancomycin resistance I
- NAD + D-Lactate <=> Pyruvate + H+ + NADH in the cytosol. (R)-Lactate:NAD+ oxidoreductase (EC 1.1.1.28), no gene assigned.
- H2O + Ala-Ala => 2 D-Alanine in the cytosol. D-Ala-D-Ala dipeptidase (EC 3.4.13.22), no gene assigned.

PWY-8274
- NAD + D-Lactate <=> Pyruvate + H+ + NADH in the cytosol. (R)-Lactate:NAD+ oxidoreductase (EC 1.1.1.28), no gene assigned.

L-lysine biosynthesis IV
- NAD + Isocitrate => CO2 + NADH + 2-Oxoglutarate in the cytosol. Isocitrate:NAD+ oxidoreductase (decarboxylating) (EC 1.1.1.286, 1.1.1.41), no gene assigned.
- 2-Oxoglutarate + L-2-Aminoadipate <=> L-Glutamate + 2-Oxoadipate in the cytosol. L-2-Aminoadipate:2-oxoglutarate aminotransferase (EC 2.6.1.39), encoded by NC_011144_1_2597668_2598834.

coenzyme B biosynthesis
- NAD + Isocitrate => CO2 + NADH + 2-Oxoglutarate in the cytosol. Isocitrate:NAD+ oxidoreductase (decarboxylating) (EC 1.1.1.286, 1.1.1.41), no gene assigned.

L-lysine biosynthesis V
- NAD + Isocitrate => CO2 + NADH + 2-Oxoglutarate in the cytosol. Isocitrate:NAD+ oxidoreductase (decarboxylating) (EC 1.1.1.286, 1.1.1.41), no gene assigned.
- 2-Oxoglutarate + L-2-Aminoadipate <=> L-Glutamate + 2-Oxoadipate in the cytosol. L-2-Aminoadipate:2-oxoglutarate aminotransferase (EC 2.6.1.39), encoded by NC_011144_1_2597668_2598834.

4-aminobutanoate degradation IV
- H2O + NAD + 4-Oxobutanoate => 2 H+ + NADH + Succinate in the cytosol. Succinate-semialdehyde:NAD+ oxidoreductase (EC 1.2.1.24), encoded by NC_011144_1_1842052_1843425 or NC_011144_1_2233759_2232326 or NC_011144_1_2827533_2826115 or NC_011144_1_3263137_3261725 or NC_011144_1_3468647_3470119.

4-aminobutanoate degradation I
- H2O + NAD + 4-Oxobutanoate => 2 H+ + NADH + Succinate in the cytosol. Succinate-semialdehyde:NAD+ oxidoreductase (EC 1.2.1.24), encoded by NC_011144_1_1842052_1843425 or NC_011144_1_2233759_2232326 or NC_011144_1_2827533_2826115 or NC_011144_1_3263137_3261725 or NC_011144_1_3468647_3470119.
- 2-Oxoglutarate + beta-Alanine <=> L-Glutamate + 3-Oxopropanoate in the cytosol. beta-alanine:2-oxoglutarate aminotransferase (EC 2.6.1.120), no gene assigned.

N-methylpyrrolidone degradation
- H2O + NAD + 4-Oxobutanoate => 2 H+ + NADH + Succinate in the cytosol. Succinate-semialdehyde:NAD+ oxidoreductase (EC 1.2.1.24), encoded by NC_011144_1_1842052_1843425 or NC_011144_1_2233759_2232326 or NC_011144_1_2827533_2826115 or NC_011144_1_3263137_3261725 or NC_011144_1_3468647_3470119.

4-hydroxyphenylacetate degradation
- H2O + NADP + 4-Oxobutanoate => 2 H+ + NADPH + Succinate in the cytosol. Succinate-semialdehyde:NADP+ oxidoreductase (EC 1.2.1.79), encoded by NC_011144_1_1842022_1843398 or NC_011144_1_2233759_2232326 or NC_011144_1_2827533_2826115 or NC_011144_1_3263062_3261716.
- H2O + NAD + 5-Carboxymethyl-2-hydroxymuconic semialdehyde <=> 2 H+ + NADH + 5-Carboxymethyl-2-hydroxymuconate in the cytosol. 5-carboxymethyl-2-hydroxymuconic-semialdehyde:NAD+ oxidoreductase (EC 1.2.1.60), encoded by NC_011144_1_202671_204122 or NC_011144_1_2233759_2232326 or NC_011144_1_2827533_2826115 or NC_011144_1_3263137_3261725.

nicotine degradation I (pyridine pathway)
- H2O + NADP + 4-Oxobutanoate => 2 H+ + NADPH + Succinate in the cytosol. Succinate-semialdehyde:NADP+ oxidoreductase (EC 1.2.1.79), encoded by NC_011144_1_1842022_1843398 or NC_011144_1_2233759_2232326 or NC_011144_1_2827533_2826115 or NC_011144_1_3263062_3261716.
- 2-Oxoglutarate + beta-Alanine <=> L-Glutamate + 3-Oxopropanoate in the cytosol. beta-alanine:2-oxoglutarate aminotransferase (EC 2.6.1.120), no gene assigned.

4-aminobutanoate degradation II
- H2O + NADP + 4-Oxobutanoate => 2 H+ + NADPH + Succinate in the cytosol. Succinate-semialdehyde:NADP+ oxidoreductase (EC 1.2.1.79), encoded by NC_011144_1_1842022_1843398 or NC_011144_1_2233759_2232326 or NC_011144_1_2827533_2826115 or NC_011144_1_3263062_3261716.
- 2-Oxoglutarate + beta-Alanine <=> L-Glutamate + 3-Oxopropanoate in the cytosol. beta-alanine:2-oxoglutarate aminotransferase (EC 2.6.1.120), no gene assigned.

nicotine degradation II (pyrrolidine pathway)
- H2O + NADP + 4-Oxobutanoate => 2 H+ + NADPH + Succinate in the cytosol. Succinate-semialdehyde:NADP+ oxidoreductase (EC 1.2.1.79), encoded by NC_011144_1_1842022_1843398 or NC_011144_1_2233759_2232326 or NC_011144_1_2827533_2826115 or NC_011144_1_3263062_3261716.

methanofuran biosynthesis
- H+ + L-Tyrosine => CO2 + Tyramine in the cytosol. L-tyrosine carboxy-lyase (tyramine-forming) (EC 4.1.1.28, 4.1.1.25), encoded by NC_011144_1_765950_764532.
- H+ + L-Dopa => CO2 + Dopamine in the cytosol. 3,4-Dihydroxy-L-phenylalanine carboxy-lyase (EC 4.1.1.28, 4.1.1.25), encoded by NC_011144_1_765950_764532.

octopamine biosynthesis
- H+ + L-Tyrosine => CO2 + Tyramine in the cytosol. L-tyrosine carboxy-lyase (tyramine-forming) (EC 4.1.1.28, 4.1.1.25), encoded by NC_011144_1_765950_764532.
- H+ + L-Dopa => CO2 + Dopamine in the cytosol. 3,4-Dihydroxy-L-phenylalanine carboxy-lyase (EC 4.1.1.28, 4.1.1.25), encoded by NC_011144_1_765950_764532.

jadomycin biosynthesis
- ATP + H2CO3 + Acetyl-CoA => H+ + ADP + Phosphate + Malonyl-CoA in the cytosol. Acetyl-CoA:carbon-dioxide ligase (ADP-forming) (EC 6.4.1.2), encoded by (NC_011144_1_1450201_1451730 or NC_011144_1_2931111_2927824 or NC_011144_1_2940683_2942158 or NC_011144_1_3446773_3448362 or NC_011144_1_3477244_3473972 or NC_011144_1_820050_820985) and NC_011144_1_190041_190868.

glycine biosynthesis IV
- L-Threonine => Acetaldehyde + Glycine in the cytosol. L-threonine acetaldehyde-lyase (glycine-forming) (EC 4.1.2.48, 4.1.2.5), encoded by NC_011144_1_826563_825562.
- L-Allothreonine <=> Acetaldehyde + Glycine in the cytosol. L-Allothreonine acetaldehyde-lyase (EC 4.1.2.48, 4.1.2.5), encoded by NC_011144_1_826563_825562.

D-mannose degradation I
- D-mannose-6-phosphate <=> D-fructose-6-phosphate in the cytosol. D-mannose-6-phosphate aldose-ketose-isomerase (EC 5.3.1.8), encoded by NC_011144_1_2537939_2536896.
- D-mannose-6-phosphate <=> 6-O-phosphonato-beta-D-fructofuranose in the cytosol. D-mannose-6-phosphate aldose-ketose-isomerase (EC 5.3.1.8), encoded by NC_011144_1_2537939_2536896.

mannitol biosynthesis
- D-mannose-6-phosphate <=> D-fructose-6-phosphate in the cytosol. D-mannose-6-phosphate aldose-ketose-isomerase (EC 5.3.1.8), encoded by NC_011144_1_2537939_2536896.
- D-mannose-6-phosphate <=> 6-O-phosphonato-beta-D-fructofuranose in the cytosol. D-mannose-6-phosphate aldose-ketose-isomerase (EC 5.3.1.8), encoded by NC_011144_1_2537939_2536896.

beta-(1,4)-mannan degradation
- D-mannose-6-phosphate <=> D-fructose-6-phosphate in the cytosol. D-mannose-6-phosphate aldose-ketose-isomerase (EC 5.3.1.8), encoded by NC_011144_1_2537939_2536896.
- D-mannose-6-phosphate <=> 6-O-phosphonato-beta-D-fructofuranose in the cytosol. D-mannose-6-phosphate aldose-ketose-isomerase (EC 5.3.1.8), encoded by NC_011144_1_2537939_2536896.

beta-1,4-D-mannosyl-N-acetyl-D-glucosamine degradation
- D-mannose-6-phosphate <=> D-fructose-6-phosphate in the cytosol. D-mannose-6-phosphate aldose-ketose-isomerase (EC 5.3.1.8), encoded by NC_011144_1_2537939_2536896.
- D-mannose-6-phosphate <=> 6-O-phosphonato-beta-D-fructofuranose in the cytosol. D-mannose-6-phosphate aldose-ketose-isomerase (EC 5.3.1.8), encoded by NC_011144_1_2537939_2536896.

urea degradation I
- ATP + H2CO3 + Urea => H+ + ADP + Phosphate + Allophanate in the cytosol. Urea:carbon-dioxide ligase (ADP-forming) (EC 6.3.4.6, 3.5.1.45), encoded by NC_011144_1_1454632_1456599.
- CO2 + H2O + ATP + Urea => 2 H+ + ADP + Phosphate + Allophanate in the cytosol. Urea carboxylase (EC 6.3.4.6, 3.5.1.45), encoded by NC_011144_1_1454632_1456599.

L-cysteine degradation II
- H2O + L-Cysteine => Pyruvate + H+ + NH3 + H2S in the cytosol. L-Cysteine hydrogen-sulfide-lyase (deaminating; pyruvate-forming) (EC 4.4.1.1, 4.2.1.15), encoded by NC_011144_1_1662120_1661029 or NC_011144_1_1838926_1840059 or NC_011144_1_3358402_3359433 or NC_011144_1_67492_68616.

nitrate reduction V (assimilatory)
- 5 H+ + Nitrite + 3 NADPH => 2 H2O + NH3 + 3 NADP in the cytosol. Nitrite reductase (NAD(P)H) (EC 1.7.1.4, 1.6.6.4), encoded by NC_011144_1_1066353_1068761.

nitrate reduction II (assimilatory)
- H+ + NADH + Nitrate => H2O + Nitrite + NAD in the cytosol. nitrite:NAD+ oxidoreductase (EC 1.7.1.1, 1.6.6.1), encoded by NC_011144_1_1069141_1071747 and NC_011144_1_3766707_3765958.
- 8 H+ + Nitrite + 6 Reducedferredoxin => 2 H2O + NH3 + 6 Oxidizedferredoxin in the cytosol. Ammonia:ferredoxin oxidoreductase (EC 1.7.7.1), no gene assigned.

2-nitrobenzoate degradation II
- 3 H+ + O2 + NADH + Anthranilate => CO2 + NH3 + NAD + Catechol in the cytosol. Anthranilate,NADH:oxygen oxidoreductase (1,2-hydroxylating, deaminating, decarboxylating) (EC 1.14.12.1), no gene assigned.
- 3 H+ + O2 + NADPH + Anthranilate => CO2 + NH3 + NADP + Catechol in the cytosol. Anthranilate,NADPH:oxygen oxidoreductase (1,2-hydroxylating, deaminating, decarboxylating) (EC 1.14.12.1), no gene assigned.

anthranilate degradation I (aerobic)
- 3 H+ + O2 + NADH + Anthranilate => CO2 + NH3 + NAD + Catechol in the cytosol. Anthranilate,NADH:oxygen oxidoreductase (1,2-hydroxylating, deaminating, decarboxylating) (EC 1.14.12.1), no gene assigned.
- 3 H+ + O2 + NADPH + Anthranilate => CO2 + NH3 + NADP + Catechol in the cytosol. Anthranilate,NADPH:oxygen oxidoreductase (1,2-hydroxylating, deaminating, decarboxylating) (EC 1.14.12.1), no gene assigned.

3-oxoadipate degradation
- CoA + 3-Oxoadipyl-CoA => Acetyl-CoA + Succinyl-CoA in the cytosol. Succinyl-CoA:acetyl-CoA C-acyltransferase (EC 2.3.1.9, 2.3.1.16), encoded by NC_011144_1_3651537_3652730 or NC_011144_1_438649_439815.
- Succinyl-CoA + 3-Oxoadipate <=> Succinate + 3-Oxoadipyl-CoA in the cytosol. Succinyl-CoA:3-oxoadipate CoA-transferase (EC 2.8.3.6), encoded by NC_011144_1_312700_313341.

4-methylcatechol degradation (ortho cleavage)
- CoA + 3-Oxoadipyl-CoA => Acetyl-CoA + Succinyl-CoA in the cytosol. Succinyl-CoA:acetyl-CoA C-acyltransferase (EC 2.3.1.9, 2.3.1.16), encoded by NC_011144_1_3651537_3652730 or NC_011144_1_438649_439815.
- Succinyl-CoA + 3-Oxoadipate <=> Succinate + 3-Oxoadipyl-CoA in the cytosol. Succinyl-CoA:3-oxoadipate CoA-transferase (EC 2.8.3.6), encoded by NC_011144_1_312700_313341.

glycerol-3-phosphate shuttle
- H+ + NADH + Glycerone-phosphate => NAD + Glycerol-3-phosphate in the cytosol. sn-Glycerol-3-phosphate:NAD+ 2-oxidoreductase (EC 1.1.1.94), encoded by NC_011144_1_3856386_3857354.

glycerol degradation I
- ATP + Glycerol => H+ + ADP + Glycerol-3-phosphate in the cytosol. ATP:glycerol 3-phosphotransferase (EC 2.7.1.30), encoded by NC_011144_1_1356135_1357616.

thiosulfate oxidation I (to tetrathionate)
- 3 H+ + 3 NADPH + Sulfite => 3 H2O + 3 NADP + H2S in the cytosol. hydrogen-sulfide:NADP+ oxidoreductase (EC 1.8.1.2), no gene assigned.

GDP-N-formyl-alpha-D-perosamine biosynthesis
- GDP-mannose => H2O + GDP-4-dehydro-D-rhamnose in the cytosol. GDP-mannose 4,6-hydro-lyase (GDP-4-dehydro-6-deoxy-D-mannose-forming) (EC 4.2.1.47), no gene assigned.

GDP-6-deoxy-D-talose biosynthesis
- GDP-mannose => H2O + GDP-4-dehydro-D-rhamnose in the cytosol. GDP-mannose 4,6-hydro-lyase (GDP-4-dehydro-6-deoxy-D-mannose-forming) (EC 4.2.1.47), no gene assigned.

GDP-D-perosamine biosynthesis
- GDP-mannose => H2O + GDP-4-dehydro-D-rhamnose in the cytosol. GDP-mannose 4,6-hydro-lyase (GDP-4-dehydro-6-deoxy-D-mannose-forming) (EC 4.2.1.47), no gene assigned.

GDP-L-colitose biosynthesis
- GDP-mannose => H2O + GDP-4-dehydro-D-rhamnose in the cytosol. GDP-mannose 4,6-hydro-lyase (GDP-4-dehydro-6-deoxy-D-mannose-forming) (EC 4.2.1.47), no gene assigned.

GDP-L-fucose biosynthesis I (from GDP-D-mannose)
- GDP-mannose => H2O + GDP-4-dehydro-D-rhamnose in the cytosol. GDP-mannose 4,6-hydro-lyase (GDP-4-dehydro-6-deoxy-D-mannose-forming) (EC 4.2.1.47), no gene assigned.

GDP-mycosamine biosynthesis
- GDP-mannose => H2O + GDP-4-dehydro-D-rhamnose in the cytosol. GDP-mannose 4,6-hydro-lyase (GDP-4-dehydro-6-deoxy-D-mannose-forming) (EC 4.2.1.47), no gene assigned.

PWY-8225
- GDP-mannose => H2O + GDP-4-dehydro-D-rhamnose in the cytosol. GDP-mannose 4,6-hydro-lyase (GDP-4-dehydro-6-deoxy-D-mannose-forming) (EC 4.2.1.47), no gene assigned.

L-ascorbate biosynthesis II (L-gulose pathway)
- GDP-mannose <=> GDP-L-galactose in the cytosol. GDPmannose 3,5-epimerase (EC 5.1.3.18), no gene assigned.
- GDP-mannose <=> GDP-L-gulose in the cytosol. rxn07487 (EC 5.1.3.18), no gene assigned.

GDP-L-galactose biosynthesis
- GDP-mannose <=> GDP-L-galactose in the cytosol. GDPmannose 3,5-epimerase (EC 5.1.3.18), no gene assigned.
- GDP-mannose <=> GDP-L-gulose in the cytosol. rxn07487 (EC 5.1.3.18), no gene assigned.

L-cysteine biosynthesis VIII (Thermococcus kodakarensis)
- O-Acetyl-L-serine + H2S => Acetate + L-Cysteine in the cytosol. O3-acetyl-L-serine:hydrogen-sulfide 2-amino-2-carboxyethyltransferase (EC 2.5.1.47), encoded by NC_011144_1_3800440_3799517.

PWY3
- H2O + Cys-Gly => Glycine + L-Cysteine in the cytosol. L-cysteinylglycine dipeptidase (EC 3.4.11.1, 3.4.1.1), encoded by NC_011144_1_1911290_1909959 or NC_011144_1_363064_364323 or NC_011144_1_550709_551833.
- H2O + R-S-Cysteinylglycine <=> H+ + Glycine + R-S-Alanine in the cytosol. rxn12003 (EC 3.4.11.1, 3.4.1.1), encoded by NC_011144_1_1911290_1909959 or NC_011144_1_363064_364323 or NC_011144_1_550709_551833.

PWY-8120
- 2-Oxoglutarate + beta-Alanine <=> L-Glutamate + 3-Oxopropanoate in the cytosol. beta-alanine:2-oxoglutarate aminotransferase (EC 2.6.1.120), no gene assigned.
- H+ + NADPH + 3-Oxopropanoate => NADP + Hydracrylic acid in the cytosol. 3-hydroxypropionate:NADP+ oxidoreductase (EC 1.1.1.298), no gene assigned.

glycine biosynthesis I
- H2O + Glycine + 5-10-Methylenetetrahydrofolate <=> L-Serine + Tetrahydrofolate in the cytosol. 5,10-Methylenetetrahydrofolate:glycine hydroxymethyltransferase (EC 2.1.2.1), encoded by NC_011144_1_1880385_1879099.
- L-Serine + H4MPT => H2O + Glycine + 5,10-Methylenetetrahydromethanopterin in the cytosol. 5,10-methylenetetrahydromethanopterin:glycine hydroxymethyltransferase (EC 2.1.2.1), encoded by NC_011144_1_1880385_1879099.

L-methionine salvage from L-homocysteine
- Homocysteine + 5-Methyltetrahydrofolate => L-Methionine + Tetrahydrofolate in the cytosol. 5-Methyltetrahydrofolate:L-homocysteine S-methyltransferase (EC 2.1.1.13), encoded by NC_011144_1_3040373_3036810.
- 5-Methyltetrahydropteroyltri-L-glutamate + Selenohomocysteine <=> Tetrahydropteroyltri-L-glutamate + Selenomethionine in the cytosol. 5-methyltetrahydropteroyltri-L-glutamate:L-selenohomocysteine Se-methyltransferase (EC 2.1.1.13), encoded by NC_011144_1_3040373_3036810.

CDP-4-dehydro-3,6-dideoxy-D-glucose biosynthesis
- Glucose-1-phosphate + CTP <=> PPi + CDP-glucose in the cytosol. CTP:alpha-D-glucose-1-phosphate cytidylyltransferase (EC 2.7.7.33), encoded by NC_011144_1_519131_519892.
- CDP-glucose => H2O + CDP-4-dehydro-6-deoxy-D-glucose in the cytosol. CDPglucose 4,6-hydro-lyase (EC 4.2.1.45), encoded by NC_011144_1_519895_520932.

anthranilate degradation III (anaerobic)
- ATP + CoA + Anthranilate => AMP + PPi + Anthranilyl-CoA in the cytosol. Anthranilate:CoA ligase (AMP-forming) (EC 6.2.1.32), no gene assigned.
- ATP + CoA + N-Methylanthranilate => AMP + PPi + N-Methylanthraniloyl-CoA in the cytosol. N-Methylanthranilate:CoA ligase (AMP-forming) (EC 6.2.1.32), no gene assigned.

2-heptyl-3-hydroxy-4(1H)-quinolone biosynthesis
- ATP + CoA + Anthranilate => AMP + PPi + Anthranilyl-CoA in the cytosol. Anthranilate:CoA ligase (AMP-forming) (EC 6.2.1.32), no gene assigned.
- ATP + CoA + N-Methylanthranilate => AMP + PPi + N-Methylanthraniloyl-CoA in the cytosol. N-Methylanthranilate:CoA ligase (AMP-forming) (EC 6.2.1.32), no gene assigned.

aurachin RE biosynthesis
- ATP + CoA + Anthranilate => AMP + PPi + Anthranilyl-CoA in the cytosol. Anthranilate:CoA ligase (AMP-forming) (EC 6.2.1.32), no gene assigned.
- ATP + CoA + N-Methylanthranilate => AMP + PPi + N-Methylanthraniloyl-CoA in the cytosol. N-Methylanthranilate:CoA ligase (AMP-forming) (EC 6.2.1.32), no gene assigned.

aurachin A, B, C and D biosynthesis
- ATP + CoA + Anthranilate => AMP + PPi + Anthranilyl-CoA in the cytosol. Anthranilate:CoA ligase (AMP-forming) (EC 6.2.1.32), no gene assigned.
- ATP + CoA + N-Methylanthranilate => AMP + PPi + N-Methylanthraniloyl-CoA in the cytosol. N-Methylanthranilate:CoA ligase (AMP-forming) (EC 6.2.1.32), no gene assigned.

acridone alkaloid biosynthesis
- NH3 + Chorismate => Pyruvate + H+ + H2O + Anthranilate in the cytosol. chorismate pyruvate-lyase (amino-accepting; anthranilate-forming) (EC 4.1.3.27), encoded by NC_011144_1_1965774_1967207 and NC_011144_1_1968501_1969076.
- L-Glutamine + Chorismate => Pyruvate + H+ + L-Glutamate + Anthranilate in the cytosol. Chorismate pyruvate-lyase (amino-accepting) (EC 4.1.3.27), encoded by NC_011144_1_1965774_1967207 and NC_011144_1_1968501_1969076.

glycerol degradation II
- ATP + Glycerone => H+ + ADP + Glycerone-phosphate in the cytosol. ATP:glycerone phosphotransferase (EC 2.7.1.29), no gene assigned.

glycerophosphodiester degradation
- H2O + Glycerophosphocholine => H+ + Choline + Glycerol-3-phosphate in the cytosol. sn-Glycero-3-phosphocholine glycerophosphohydrolase (EC 3.1.4.2), encoded by NC_011144_1_3535488_3533806.
- H2O + Glycerophosphoethanolamine => H+ + Glycerol-3-phosphate + Aminoethanol in the cytosol. sn-Glycero-3-phosphoethanolamine glycerophosphohydrolase (EC 3.1.4.2), encoded by NC_011144_1_3535488_3533806.

phosphatidylcholine resynthesis via glycerophosphocholine
- H2O + Glycerophosphocholine => H+ + Choline + Glycerol-3-phosphate in the cytosol. sn-Glycero-3-phosphocholine glycerophosphohydrolase (EC 3.1.4.2), encoded by NC_011144_1_3535488_3533806.
- H2O + Glycerophosphoethanolamine => H+ + Glycerol-3-phosphate + Aminoethanol in the cytosol. sn-Glycero-3-phosphoethanolamine glycerophosphohydrolase (EC 3.1.4.2), encoded by NC_011144_1_3535488_3533806.

phospholipid remodeling (phosphatidylethanolamine, yeast)
- H2O + Glycerophosphocholine => H+ + Choline + Glycerol-3-phosphate in the cytosol. sn-Glycero-3-phosphocholine glycerophosphohydrolase (EC 3.1.4.2), encoded by NC_011144_1_3535488_3533806.
- H2O + Glycerophosphoethanolamine => H+ + Glycerol-3-phosphate + Aminoethanol in the cytosol. sn-Glycero-3-phosphoethanolamine glycerophosphohydrolase (EC 3.1.4.2), encoded by NC_011144_1_3535488_3533806.

traumatin and (Z)-3-hexen-1-yl acetate biosynthesis
- NADP + Glycerol <=> H+ + NADPH + D-Glyceraldehyde in the cytosol. Glycerol:NADP+ oxidoreductase (EC 1.1.1.21, 1.1.1.139), no gene assigned.

erythritol biosynthesis I
- NADP + Glycerol <=> H+ + NADPH + D-Glyceraldehyde in the cytosol. Glycerol:NADP+ oxidoreductase (EC 1.1.1.21, 1.1.1.139), no gene assigned.

erythritol biosynthesis II
- NADP + Glycerol <=> H+ + NADPH + D-Glyceraldehyde in the cytosol. Glycerol:NADP+ oxidoreductase (EC 1.1.1.21, 1.1.1.139), no gene assigned.

PRPP biosynthesis
- ATP + ribose-5-phosphate => H+ + AMP + PRPP in the cytosol. ATP:D-ribose-5-phosphate diphosphotransferase (EC 2.7.6.1), encoded by NC_011144_1_3273735_3274667.
- ATP + alpha-D-Ribose 5-phosphate => H+ + AMP + PRPP in the cytosol. ATP:D-ribose-5-phosphate diphosphotransferase (EC 2.7.6.1), encoded by NC_011144_1_3273735_3274667.

L-glucose degradation
- ATP + 2-Dehydro-3-deoxy-D-galactonate => H+ + ADP + 2-Dehydro-3-deoxy-D-galactonate 6-phosphate in the cytosol. ATP:2-dehydro-3-deoxy-galactonokinase (EC 2.7.1.178, 2.7.1.58), no gene assigned.
- 2-Dehydro-3-deoxy-D-galactonate 6-phosphate <=> Pyruvate + Glyceraldehyde3-phosphate in the cytosol. 2-dehydro-3-deoxy-D-galactonate-6-phosphate D-glyceraldehyde-3-phosphate-lyase (pyruvate-forming) (EC 4.1.2.55, 4.1.2.14), encoded by NC_011144_1_3684055_3683492.

pyrimidine ribonucleosides salvage II
- H2O + Uridine <=> Uracil + D-Ribose in the cytosol. Uridine ribohydrolase (EC 3.2.2.3), encoded by NC_011143_1_133505_132075 or NC_011143_1_57457_58890 or NC_011144_1_45450_47165.
- H2O + Uridine <=> Uracil + beta-D-Ribofuranose in the cytosol. Uridine ribohydrolase (EC 3.2.2.3), encoded by NC_011143_1_133505_132075 or NC_011143_1_57457_58890 or NC_011144_1_45450_47165.

pyrimidine ribonucleosides salvage III
- H2O + Uridine <=> Uracil + D-Ribose in the cytosol. Uridine ribohydrolase (EC 3.2.2.3), encoded by NC_011143_1_133505_132075 or NC_011143_1_57457_58890 or NC_011144_1_45450_47165.
- H2O + Uridine <=> Uracil + beta-D-Ribofuranose in the cytosol. Uridine ribohydrolase (EC 3.2.2.3), encoded by NC_011143_1_133505_132075 or NC_011143_1_57457_58890 or NC_011144_1_45450_47165.

canavanine biosynthesis
- ATP + Citrulline + L-Aspartate => 2 H+ + AMP + PPi + L-Argininosuccinate in the cytosol. L-Citrulline:L-aspartate ligase (AMP-forming) (EC 6.3.4.5), encoded by NC_011144_1_39864_38653.
- L-Argininosuccinate <=> Fumarate + L-Arginine in the cytosol. 2-(Nomega-L-arginino)succinate arginine-lyase (fumarate-forming) (EC 4.3.2.1), encoded by NC_011144_1_685550_684162.

L-arginine degradation IV (arginine decarboxylase/agmatine deiminase pathway)
- 2 H+ + H2O + N-Carbamoylputrescine => CO2 + NH3 + Putrescine in the cytosol. N-Carbamoylputrescine amidohydrolase (EC 3.5.1.53), encoded by NC_011144_1_3062788_3064257.